Reactions with no subsystem in an organism or community that the file does not name (part 82 of 119)
Subsystem of pcSecKmarx_NG (edkerk/pcSecYeastSpecies), a genome-scale metabolic model of an organism or community that the file does not name. It holds 17609 reactions and 738 genes.

15436. r_KLMA_20262_peptide_translation
   551 ATP + 1102 H2O + 551 GTP + 17 Val-tRNA(Val) + 18 Ile-tRNA(Ile) + 32 Leu-tRNA(Leu) + Trp-tRNA(Trp) + 6 Met-tRNA(Met) + 3 Cys-tRNA(Cys) + 7 His-tRNA(His) + 4 Tyr-tRNA(Tyr) + 15 Ala-tRNA(Ala) + 7 Asn-tRNA(Asn) + 6 Gln-tRNA(Gln) + 21 Gly-tRNA(Gly) + 12 Lys-tRNA(Lys) + 29 Phe-tRNA(Phe) + 15 Pro-tRNA(Pro) + 31 Ser-tRNA(Ser) + 12 Thr-tRNA(Thr) + 17 Asp-tRNA(Asp) + 14 s_0428 + 8 s_0748 → 1102 H+ + 551 ADP + 1102 phosphate + 551 GDP + 17 tRNA(Val), cytoplasmic + 18 tRNA(Ile), cytoplasmic + 32 tRNA(Leu), cytoplasmic + tRNA(Trp), cytoplasmic + 6 tRNA(Met), cytoplasmic + 3 tRNA(Cys), cytoplasmic + 7 tRNA(His), cytoplasmic + 4 tRNA(Tyr), cytoplasmic + 15 tRNA(Ala), cytoplasmic + 7 tRNA(Asn), cytoplasmic + 6 tRNA(Gln), cytoplasmic + 21 tRNA(Gly), cytoplasmic + 12 tRNA(Lys), cytoplasmic + 29 tRNA(Phe), cytoplasmic + 15 tRNA(Pro), cytoplasmic + 31 tRNA(Ser), cytoplasmic + 12 tRNA(Thr), cytoplasmic + 17 tRNA(Asp), cytoplasmic + KLMA 20262 peptide + 14 s_1583 + 8 s_1591  (cytoplasm)

15437. r_KLMA_20263_peptide_translation
   1473 ATP + 2946 H2O + 1473 GTP + 37 Val-tRNA(Val) + 48 Ile-tRNA(Ile) + 80 Leu-tRNA(Leu) + 8 Trp-tRNA(Trp) + 18 Met-tRNA(Met) + 7 Cys-tRNA(Cys) + 19 His-tRNA(His) + 29 Tyr-tRNA(Tyr) + 40 Ala-tRNA(Ala) + 31 Asn-tRNA(Asn) + 34 Gln-tRNA(Gln) + 52 Gly-tRNA(Gly) + 54 Lys-tRNA(Lys) + 37 Phe-tRNA(Phe) + 26 Pro-tRNA(Pro) + 45 Ser-tRNA(Ser) + 57 Thr-tRNA(Thr) + 48 Asp-tRNA(Asp) + 30 s_0428 + 36 s_0748 → 2946 H+ + 1473 ADP + 2946 phosphate + 1473 GDP + 37 tRNA(Val), cytoplasmic + 48 tRNA(Ile), cytoplasmic + 80 tRNA(Leu), cytoplasmic + 8 tRNA(Trp), cytoplasmic + 18 tRNA(Met), cytoplasmic + 7 tRNA(Cys), cytoplasmic + 19 tRNA(His), cytoplasmic + 29 tRNA(Tyr), cytoplasmic + 40 tRNA(Ala), cytoplasmic + 31 tRNA(Asn), cytoplasmic + 34 tRNA(Gln), cytoplasmic + 52 tRNA(Gly), cytoplasmic + 54 tRNA(Lys), cytoplasmic + 37 tRNA(Phe), cytoplasmic + 26 tRNA(Pro), cytoplasmic + 45 tRNA(Ser), cytoplasmic + 57 tRNA(Thr), cytoplasmic + 48 tRNA(Asp), cytoplasmic + KLMA 20263 peptide + 30 s_1583 + 36 s_1591  (cytoplasm)

15438. r_KLMA_20272_peptide_translation
   1777 ATP + 3554 H2O + 1777 GTP + 50 Val-tRNA(Val) + 65 Ile-tRNA(Ile) + 74 Leu-tRNA(Leu) + 21 Trp-tRNA(Trp) + 20 Met-tRNA(Met) + 5 Cys-tRNA(Cys) + 24 His-tRNA(His) + 43 Tyr-tRNA(Tyr) + 41 Ala-tRNA(Ala) + 57 Asn-tRNA(Asn) + 29 Gln-tRNA(Gln) + 41 Gly-tRNA(Gly) + 56 Lys-tRNA(Lys) + 51 Phe-tRNA(Phe) + 50 Pro-tRNA(Pro) + 60 Ser-tRNA(Ser) + 50 Thr-tRNA(Thr) + 64 Asp-tRNA(Asp) + 42 s_0428 + 45 s_0748 → 3554 H+ + 1777 ADP + 3554 phosphate + 1777 GDP + 50 tRNA(Val), cytoplasmic + 65 tRNA(Ile), cytoplasmic + 74 tRNA(Leu), cytoplasmic + 21 tRNA(Trp), cytoplasmic + 20 tRNA(Met), cytoplasmic + 5 tRNA(Cys), cytoplasmic + 24 tRNA(His), cytoplasmic + 43 tRNA(Tyr), cytoplasmic + 41 tRNA(Ala), cytoplasmic + 57 tRNA(Asn), cytoplasmic + 29 tRNA(Gln), cytoplasmic + 41 tRNA(Gly), cytoplasmic + 56 tRNA(Lys), cytoplasmic + 51 tRNA(Phe), cytoplasmic + 50 tRNA(Pro), cytoplasmic + 60 tRNA(Ser), cytoplasmic + 50 tRNA(Thr), cytoplasmic + 64 tRNA(Asp), cytoplasmic + KLMA 20272 peptide + 42 s_1583 + 45 s_1591  (cytoplasm)

15439. r_KLMA_20276_peptide_translation
   1233 ATP + 2466 H2O + 1233 GTP + 35 Val-tRNA(Val) + 38 Ile-tRNA(Ile) + 66 Leu-tRNA(Leu) + 13 Trp-tRNA(Trp) + 13 Met-tRNA(Met) + 12 Cys-tRNA(Cys) + 17 His-tRNA(His) + 22 Tyr-tRNA(Tyr) + 30 Ala-tRNA(Ala) + 29 Asn-tRNA(Asn) + 27 Gln-tRNA(Gln) + 31 Gly-tRNA(Gly) + 35 Lys-tRNA(Lys) + 25 Phe-tRNA(Phe) + 35 Pro-tRNA(Pro) + 49 Ser-tRNA(Ser) + 28 Thr-tRNA(Thr) + 41 Asp-tRNA(Asp) + 25 s_0428 + 45 s_0748 → 2466 H+ + 1233 ADP + 2466 phosphate + 1233 GDP + 35 tRNA(Val), cytoplasmic + 38 tRNA(Ile), cytoplasmic + 66 tRNA(Leu), cytoplasmic + 13 tRNA(Trp), cytoplasmic + 13 tRNA(Met), cytoplasmic + 12 tRNA(Cys), cytoplasmic + 17 tRNA(His), cytoplasmic + 22 tRNA(Tyr), cytoplasmic + 30 tRNA(Ala), cytoplasmic + 29 tRNA(Asn), cytoplasmic + 27 tRNA(Gln), cytoplasmic + 31 tRNA(Gly), cytoplasmic + 35 tRNA(Lys), cytoplasmic + 25 tRNA(Phe), cytoplasmic + 35 tRNA(Pro), cytoplasmic + 49 tRNA(Ser), cytoplasmic + 28 tRNA(Thr), cytoplasmic + 41 tRNA(Asp), cytoplasmic + KLMA 20276 peptide + 25 s_1583 + 45 s_1591  (cytoplasm)

15440. r_KLMA_20278_peptide_translation
   707 ATP + 1414 H2O + 707 GTP + 31 Val-tRNA(Val) + 22 Ile-tRNA(Ile) + 25 Leu-tRNA(Leu) + Trp-tRNA(Trp) + 12 Met-tRNA(Met) + Cys-tRNA(Cys) + 2 His-tRNA(His) + 13 Tyr-tRNA(Tyr) + 38 Ala-tRNA(Ala) + 11 Asn-tRNA(Asn) + 13 Gln-tRNA(Gln) + 22 Gly-tRNA(Gly) + 18 Lys-tRNA(Lys) + 18 Phe-tRNA(Phe) + 16 Pro-tRNA(Pro) + 25 Ser-tRNA(Ser) + 21 Thr-tRNA(Thr) + 19 Asp-tRNA(Asp) + 17 s_0428 + 28 s_0748 → 1414 H+ + 707 ADP + 1414 phosphate + 707 GDP + 31 tRNA(Val), cytoplasmic + 22 tRNA(Ile), cytoplasmic + 25 tRNA(Leu), cytoplasmic + tRNA(Trp), cytoplasmic + 12 tRNA(Met), cytoplasmic + tRNA(Cys), cytoplasmic + 2 tRNA(His), cytoplasmic + 13 tRNA(Tyr), cytoplasmic + 38 tRNA(Ala), cytoplasmic + 11 tRNA(Asn), cytoplasmic + 13 tRNA(Gln), cytoplasmic + 22 tRNA(Gly), cytoplasmic + 18 tRNA(Lys), cytoplasmic + 18 tRNA(Phe), cytoplasmic + 16 tRNA(Pro), cytoplasmic + 25 tRNA(Ser), cytoplasmic + 21 tRNA(Thr), cytoplasmic + 19 tRNA(Asp), cytoplasmic + KLMA 20278 peptide + 17 s_1583 + 28 s_1591  (cytoplasm)

15441. r_KLMA_20284_peptide_translation
   1147 ATP + 2294 H2O + 1147 GTP + 40 Val-tRNA(Val) + 35 Ile-tRNA(Ile) + 64 Leu-tRNA(Leu) + 21 Trp-tRNA(Trp) + 17 Met-tRNA(Met) + 8 Cys-tRNA(Cys) + 11 His-tRNA(His) + 30 Tyr-tRNA(Tyr) + 40 Ala-tRNA(Ala) + 27 Asn-tRNA(Asn) + 15 Gln-tRNA(Gln) + 35 Gly-tRNA(Gly) + 27 Lys-tRNA(Lys) + 31 Phe-tRNA(Phe) + 16 Pro-tRNA(Pro) + 42 Ser-tRNA(Ser) + 36 Thr-tRNA(Thr) + 19 Asp-tRNA(Asp) + 28 s_0428 + 31 s_0748 → 2294 H+ + 1147 ADP + 2294 phosphate + 1147 GDP + 40 tRNA(Val), cytoplasmic + 35 tRNA(Ile), cytoplasmic + 64 tRNA(Leu), cytoplasmic + 21 tRNA(Trp), cytoplasmic + 17 tRNA(Met), cytoplasmic + 8 tRNA(Cys), cytoplasmic + 11 tRNA(His), cytoplasmic + 30 tRNA(Tyr), cytoplasmic + 40 tRNA(Ala), cytoplasmic + 27 tRNA(Asn), cytoplasmic + 15 tRNA(Gln), cytoplasmic + 35 tRNA(Gly), cytoplasmic + 27 tRNA(Lys), cytoplasmic + 31 tRNA(Phe), cytoplasmic + 16 tRNA(Pro), cytoplasmic + 42 tRNA(Ser), cytoplasmic + 36 tRNA(Thr), cytoplasmic + 19 tRNA(Asp), cytoplasmic + KLMA 20284 peptide + 28 s_1583 + 31 s_1591  (cytoplasm)

15442. r_KLMA_20288_peptide_translation
   989 ATP + 1978 H2O + 989 GTP + 38 Val-tRNA(Val) + 41 Ile-tRNA(Ile) + 49 Leu-tRNA(Leu) + 4 Trp-tRNA(Trp) + 7 Met-tRNA(Met) + 2 Cys-tRNA(Cys) + 13 His-tRNA(His) + 14 Tyr-tRNA(Tyr) + 34 Ala-tRNA(Ala) + 22 Asn-tRNA(Asn) + 11 Gln-tRNA(Gln) + 34 Gly-tRNA(Gly) + 42 Lys-tRNA(Lys) + 16 Phe-tRNA(Phe) + 20 Pro-tRNA(Pro) + 35 Ser-tRNA(Ser) + 32 Thr-tRNA(Thr) + 36 Asp-tRNA(Asp) + 13 s_0428 + 31 s_0748 → 1978 H+ + 989 ADP + 1978 phosphate + 989 GDP + 38 tRNA(Val), cytoplasmic + 41 tRNA(Ile), cytoplasmic + 49 tRNA(Leu), cytoplasmic + 4 tRNA(Trp), cytoplasmic + 7 tRNA(Met), cytoplasmic + 2 tRNA(Cys), cytoplasmic + 13 tRNA(His), cytoplasmic + 14 tRNA(Tyr), cytoplasmic + 34 tRNA(Ala), cytoplasmic + 22 tRNA(Asn), cytoplasmic + 11 tRNA(Gln), cytoplasmic + 34 tRNA(Gly), cytoplasmic + 42 tRNA(Lys), cytoplasmic + 16 tRNA(Phe), cytoplasmic + 20 tRNA(Pro), cytoplasmic + 35 tRNA(Ser), cytoplasmic + 32 tRNA(Thr), cytoplasmic + 36 tRNA(Asp), cytoplasmic + KLMA 20288 peptide + 13 s_1583 + 31 s_1591  (cytoplasm)

15443. r_KLMA_20290_peptide_translation
   689 ATP + 1378 H2O + 689 GTP + 21 Val-tRNA(Val) + 27 Ile-tRNA(Ile) + 33 Leu-tRNA(Leu) + 2 Trp-tRNA(Trp) + 8 Met-tRNA(Met) + 9 Cys-tRNA(Cys) + 10 His-tRNA(His) + 14 Tyr-tRNA(Tyr) + 33 Ala-tRNA(Ala) + 8 Asn-tRNA(Asn) + 7 Gln-tRNA(Gln) + 28 Gly-tRNA(Gly) + 20 Lys-tRNA(Lys) + 14 Phe-tRNA(Phe) + 19 Pro-tRNA(Pro) + 19 Ser-tRNA(Ser) + 9 Thr-tRNA(Thr) + 22 Asp-tRNA(Asp) + 19 s_0428 + 22 s_0748 → 1378 H+ + 689 ADP + 1378 phosphate + 689 GDP + 21 tRNA(Val), cytoplasmic + 27 tRNA(Ile), cytoplasmic + 33 tRNA(Leu), cytoplasmic + 2 tRNA(Trp), cytoplasmic + 8 tRNA(Met), cytoplasmic + 9 tRNA(Cys), cytoplasmic + 10 tRNA(His), cytoplasmic + 14 tRNA(Tyr), cytoplasmic + 33 tRNA(Ala), cytoplasmic + 8 tRNA(Asn), cytoplasmic + 7 tRNA(Gln), cytoplasmic + 28 tRNA(Gly), cytoplasmic + 20 tRNA(Lys), cytoplasmic + 14 tRNA(Phe), cytoplasmic + 19 tRNA(Pro), cytoplasmic + 19 tRNA(Ser), cytoplasmic + 9 tRNA(Thr), cytoplasmic + 22 tRNA(Asp), cytoplasmic + KLMA 20290 peptide + 19 s_1583 + 22 s_1591  (cytoplasm)

15444. r_KLMA_20296_peptide_translation
   715 ATP + 1430 H2O + 715 GTP + 23 Val-tRNA(Val) + 31 Ile-tRNA(Ile) + 21 Leu-tRNA(Leu) + 3 Trp-tRNA(Trp) + 9 Met-tRNA(Met) + 3 Cys-tRNA(Cys) + 9 His-tRNA(His) + 14 Tyr-tRNA(Tyr) + 24 Ala-tRNA(Ala) + 14 Asn-tRNA(Asn) + 7 Gln-tRNA(Gln) + 24 Gly-tRNA(Gly) + 23 Lys-tRNA(Lys) + 12 Phe-tRNA(Phe) + 17 Pro-tRNA(Pro) + 36 Ser-tRNA(Ser) + 26 Thr-tRNA(Thr) + 23 Asp-tRNA(Asp) + 19 s_0428 + 19 s_0748 → 1430 H+ + 715 ADP + 1430 phosphate + 715 GDP + 23 tRNA(Val), cytoplasmic + 31 tRNA(Ile), cytoplasmic + 21 tRNA(Leu), cytoplasmic + 3 tRNA(Trp), cytoplasmic + 9 tRNA(Met), cytoplasmic + 3 tRNA(Cys), cytoplasmic + 9 tRNA(His), cytoplasmic + 14 tRNA(Tyr), cytoplasmic + 24 tRNA(Ala), cytoplasmic + 14 tRNA(Asn), cytoplasmic + 7 tRNA(Gln), cytoplasmic + 24 tRNA(Gly), cytoplasmic + 23 tRNA(Lys), cytoplasmic + 12 tRNA(Phe), cytoplasmic + 17 tRNA(Pro), cytoplasmic + 36 tRNA(Ser), cytoplasmic + 26 tRNA(Thr), cytoplasmic + 23 tRNA(Asp), cytoplasmic + KLMA 20296 peptide + 19 s_1583 + 19 s_1591  (cytoplasm)

15445. r_KLMA_20304_peptide_translation
   717 ATP + 1434 H2O + 717 GTP + 34 Val-tRNA(Val) + 24 Ile-tRNA(Ile) + 36 Leu-tRNA(Leu) + 3 Trp-tRNA(Trp) + 5 Met-tRNA(Met) + 4 Cys-tRNA(Cys) + 7 His-tRNA(His) + 9 Tyr-tRNA(Tyr) + 25 Ala-tRNA(Ala) + 12 Asn-tRNA(Asn) + 21 Gln-tRNA(Gln) + 28 Gly-tRNA(Gly) + 25 Lys-tRNA(Lys) + 13 Phe-tRNA(Phe) + 11 Pro-tRNA(Pro) + 38 Ser-tRNA(Ser) + 25 Thr-tRNA(Thr) + 18 Asp-tRNA(Asp) + 6 s_0428 + 14 s_0748 → 1434 H+ + 717 ADP + 1434 phosphate + 717 GDP + 34 tRNA(Val), cytoplasmic + 24 tRNA(Ile), cytoplasmic + 36 tRNA(Leu), cytoplasmic + 3 tRNA(Trp), cytoplasmic + 5 tRNA(Met), cytoplasmic + 4 tRNA(Cys), cytoplasmic + 7 tRNA(His), cytoplasmic + 9 tRNA(Tyr), cytoplasmic + 25 tRNA(Ala), cytoplasmic + 12 tRNA(Asn), cytoplasmic + 21 tRNA(Gln), cytoplasmic + 28 tRNA(Gly), cytoplasmic + 25 tRNA(Lys), cytoplasmic + 13 tRNA(Phe), cytoplasmic + 11 tRNA(Pro), cytoplasmic + 38 tRNA(Ser), cytoplasmic + 25 tRNA(Thr), cytoplasmic + 18 tRNA(Asp), cytoplasmic + KLMA 20304 peptide + 6 s_1583 + 14 s_1591  (cytoplasm)

15446. r_KLMA_20305_peptide_translation
   941 ATP + 1882 H2O + 941 GTP + 32 Val-tRNA(Val) + 29 Ile-tRNA(Ile) + 39 Leu-tRNA(Leu) + 2 Trp-tRNA(Trp) + 12 Met-tRNA(Met) + 4 Cys-tRNA(Cys) + 13 His-tRNA(His) + 21 Tyr-tRNA(Tyr) + 38 Ala-tRNA(Ala) + 19 Asn-tRNA(Asn) + 17 Gln-tRNA(Gln) + 36 Gly-tRNA(Gly) + 33 Lys-tRNA(Lys) + 18 Phe-tRNA(Phe) + 26 Pro-tRNA(Pro) + 28 Ser-tRNA(Ser) + 24 Thr-tRNA(Thr) + 22 Asp-tRNA(Asp) + 23 s_0428 + 34 s_0748 → 1882 H+ + 941 ADP + 1882 phosphate + 941 GDP + 32 tRNA(Val), cytoplasmic + 29 tRNA(Ile), cytoplasmic + 39 tRNA(Leu), cytoplasmic + 2 tRNA(Trp), cytoplasmic + 12 tRNA(Met), cytoplasmic + 4 tRNA(Cys), cytoplasmic + 13 tRNA(His), cytoplasmic + 21 tRNA(Tyr), cytoplasmic + 38 tRNA(Ala), cytoplasmic + 19 tRNA(Asn), cytoplasmic + 17 tRNA(Gln), cytoplasmic + 36 tRNA(Gly), cytoplasmic + 33 tRNA(Lys), cytoplasmic + 18 tRNA(Phe), cytoplasmic + 26 tRNA(Pro), cytoplasmic + 28 tRNA(Ser), cytoplasmic + 24 tRNA(Thr), cytoplasmic + 22 tRNA(Asp), cytoplasmic + KLMA 20305 peptide + 23 s_1583 + 34 s_1591  (cytoplasm)

15447. r_KLMA_20308_peptide_translation
   707 ATP + 1414 H2O + 707 GTP + 23 Val-tRNA(Val) + 13 Ile-tRNA(Ile) + 49 Leu-tRNA(Leu) + 9 Trp-tRNA(Trp) + 12 Met-tRNA(Met) + 5 Cys-tRNA(Cys) + 16 His-tRNA(His) + 22 Tyr-tRNA(Tyr) + 14 Ala-tRNA(Ala) + 14 Asn-tRNA(Asn) + 14 Gln-tRNA(Gln) + 14 Gly-tRNA(Gly) + 18 Lys-tRNA(Lys) + 30 Phe-tRNA(Phe) + 20 Pro-tRNA(Pro) + 18 Ser-tRNA(Ser) + 20 Thr-tRNA(Thr) + 19 Asp-tRNA(Asp) + 10 s_0428 + 13 s_0748 → 1414 H+ + 707 ADP + 1414 phosphate + 707 GDP + 23 tRNA(Val), cytoplasmic + 13 tRNA(Ile), cytoplasmic + 49 tRNA(Leu), cytoplasmic + 9 tRNA(Trp), cytoplasmic + 12 tRNA(Met), cytoplasmic + 5 tRNA(Cys), cytoplasmic + 16 tRNA(His), cytoplasmic + 22 tRNA(Tyr), cytoplasmic + 14 tRNA(Ala), cytoplasmic + 14 tRNA(Asn), cytoplasmic + 14 tRNA(Gln), cytoplasmic + 14 tRNA(Gly), cytoplasmic + 18 tRNA(Lys), cytoplasmic + 30 tRNA(Phe), cytoplasmic + 20 tRNA(Pro), cytoplasmic + 18 tRNA(Ser), cytoplasmic + 20 tRNA(Thr), cytoplasmic + 19 tRNA(Asp), cytoplasmic + KLMA 20308 peptide + 10 s_1583 + 13 s_1591  (cytoplasm)

15448. r_KLMA_20319_peptide_translation
   565 ATP + 1130 H2O + 565 GTP + 19 Val-tRNA(Val) + 20 Ile-tRNA(Ile) + 29 Leu-tRNA(Leu) + 6 Trp-tRNA(Trp) + 4 Met-tRNA(Met) + 3 Cys-tRNA(Cys) + 11 His-tRNA(His) + 11 Tyr-tRNA(Tyr) + 15 Ala-tRNA(Ala) + 8 Asn-tRNA(Asn) + 5 Gln-tRNA(Gln) + 19 Gly-tRNA(Gly) + 23 Lys-tRNA(Lys) + 26 Phe-tRNA(Phe) + 8 Pro-tRNA(Pro) + 30 Ser-tRNA(Ser) + 14 Thr-tRNA(Thr) + 14 Asp-tRNA(Asp) + 8 s_0428 + 9 s_0748 → 1130 H+ + 565 ADP + 1130 phosphate + 565 GDP + 19 tRNA(Val), cytoplasmic + 20 tRNA(Ile), cytoplasmic + 29 tRNA(Leu), cytoplasmic + 6 tRNA(Trp), cytoplasmic + 4 tRNA(Met), cytoplasmic + 3 tRNA(Cys), cytoplasmic + 11 tRNA(His), cytoplasmic + 11 tRNA(Tyr), cytoplasmic + 15 tRNA(Ala), cytoplasmic + 8 tRNA(Asn), cytoplasmic + 5 tRNA(Gln), cytoplasmic + 19 tRNA(Gly), cytoplasmic + 23 tRNA(Lys), cytoplasmic + 26 tRNA(Phe), cytoplasmic + 8 tRNA(Pro), cytoplasmic + 30 tRNA(Ser), cytoplasmic + 14 tRNA(Thr), cytoplasmic + 14 tRNA(Asp), cytoplasmic + KLMA 20319 peptide + 8 s_1583 + 9 s_1591  (cytoplasm)

15449. r_KLMA_20323_peptide_translation
   889 ATP + 1778 H2O + 889 GTP + 28 Val-tRNA(Val) + 46 Ile-tRNA(Ile) + 47 Leu-tRNA(Leu) + 6 Trp-tRNA(Trp) + 15 Met-tRNA(Met) + 8 Cys-tRNA(Cys) + 12 His-tRNA(His) + 12 Tyr-tRNA(Tyr) + 21 Ala-tRNA(Ala) + 23 Asn-tRNA(Asn) + 19 Gln-tRNA(Gln) + 21 Gly-tRNA(Gly) + 30 Lys-tRNA(Lys) + 33 Phe-tRNA(Phe) + 16 Pro-tRNA(Pro) + 51 Ser-tRNA(Ser) + 26 Thr-tRNA(Thr) + 7 Asp-tRNA(Asp) + 11 s_0428 + 12 s_0748 → 1778 H+ + 889 ADP + 1778 phosphate + 889 GDP + 28 tRNA(Val), cytoplasmic + 46 tRNA(Ile), cytoplasmic + 47 tRNA(Leu), cytoplasmic + 6 tRNA(Trp), cytoplasmic + 15 tRNA(Met), cytoplasmic + 8 tRNA(Cys), cytoplasmic + 12 tRNA(His), cytoplasmic + 12 tRNA(Tyr), cytoplasmic + 21 tRNA(Ala), cytoplasmic + 23 tRNA(Asn), cytoplasmic + 19 tRNA(Gln), cytoplasmic + 21 tRNA(Gly), cytoplasmic + 30 tRNA(Lys), cytoplasmic + 33 tRNA(Phe), cytoplasmic + 16 tRNA(Pro), cytoplasmic + 51 tRNA(Ser), cytoplasmic + 26 tRNA(Thr), cytoplasmic + 7 tRNA(Asp), cytoplasmic + KLMA 20323 peptide + 11 s_1583 + 12 s_1591  (cytoplasm)

15450. r_KLMA_20326_peptide_translation
   983 ATP + 1966 H2O + 983 GTP + 35 Val-tRNA(Val) + 44 Ile-tRNA(Ile) + 42 Leu-tRNA(Leu) + 8 Trp-tRNA(Trp) + 16 Met-tRNA(Met) + 9 Cys-tRNA(Cys) + 7 His-tRNA(His) + 18 Tyr-tRNA(Tyr) + 28 Ala-tRNA(Ala) + 14 Asn-tRNA(Asn) + 8 Gln-tRNA(Gln) + 47 Gly-tRNA(Gly) + 19 Lys-tRNA(Lys) + 48 Phe-tRNA(Phe) + 18 Pro-tRNA(Pro) + 47 Ser-tRNA(Ser) + 30 Thr-tRNA(Thr) + 16 Asp-tRNA(Asp) + 21 s_0428 + 16 s_0748 → 1966 H+ + 983 ADP + 1966 phosphate + 983 GDP + 35 tRNA(Val), cytoplasmic + 44 tRNA(Ile), cytoplasmic + 42 tRNA(Leu), cytoplasmic + 8 tRNA(Trp), cytoplasmic + 16 tRNA(Met), cytoplasmic + 9 tRNA(Cys), cytoplasmic + 7 tRNA(His), cytoplasmic + 18 tRNA(Tyr), cytoplasmic + 28 tRNA(Ala), cytoplasmic + 14 tRNA(Asn), cytoplasmic + 8 tRNA(Gln), cytoplasmic + 47 tRNA(Gly), cytoplasmic + 19 tRNA(Lys), cytoplasmic + 48 tRNA(Phe), cytoplasmic + 18 tRNA(Pro), cytoplasmic + 47 tRNA(Ser), cytoplasmic + 30 tRNA(Thr), cytoplasmic + 16 tRNA(Asp), cytoplasmic + KLMA 20326 peptide + 21 s_1583 + 16 s_1591  (cytoplasm)

15451. r_KLMA_20331_peptide_translation
   747 ATP + 1494 H2O + 747 GTP + 21 Val-tRNA(Val) + 9 Ile-tRNA(Ile) + 37 Leu-tRNA(Leu) + 7 Trp-tRNA(Trp) + 7 Met-tRNA(Met) + 6 Cys-tRNA(Cys) + 12 His-tRNA(His) + 16 Tyr-tRNA(Tyr) + 22 Ala-tRNA(Ala) + 19 Asn-tRNA(Asn) + 16 Gln-tRNA(Gln) + 16 Gly-tRNA(Gly) + 30 Lys-tRNA(Lys) + 18 Phe-tRNA(Phe) + 27 Pro-tRNA(Pro) + 21 Ser-tRNA(Ser) + 19 Thr-tRNA(Thr) + 19 Asp-tRNA(Asp) + 17 s_0428 + 34 s_0748 → 1494 H+ + 747 ADP + 1494 phosphate + 747 GDP + 21 tRNA(Val), cytoplasmic + 9 tRNA(Ile), cytoplasmic + 37 tRNA(Leu), cytoplasmic + 7 tRNA(Trp), cytoplasmic + 7 tRNA(Met), cytoplasmic + 6 tRNA(Cys), cytoplasmic + 12 tRNA(His), cytoplasmic + 16 tRNA(Tyr), cytoplasmic + 22 tRNA(Ala), cytoplasmic + 19 tRNA(Asn), cytoplasmic + 16 tRNA(Gln), cytoplasmic + 16 tRNA(Gly), cytoplasmic + 30 tRNA(Lys), cytoplasmic + 18 tRNA(Phe), cytoplasmic + 27 tRNA(Pro), cytoplasmic + 21 tRNA(Ser), cytoplasmic + 19 tRNA(Thr), cytoplasmic + 19 tRNA(Asp), cytoplasmic + KLMA 20331 peptide + 17 s_1583 + 34 s_1591  (cytoplasm)

15452. r_KLMA_20332_peptide_translation
   1385 ATP + 2770 H2O + 1385 GTP + 49 Val-tRNA(Val) + 37 Ile-tRNA(Ile) + 58 Leu-tRNA(Leu) + 6 Trp-tRNA(Trp) + 9 Met-tRNA(Met) + 14 Cys-tRNA(Cys) + 14 His-tRNA(His) + 33 Tyr-tRNA(Tyr) + 43 Ala-tRNA(Ala) + 38 Asn-tRNA(Asn) + 14 Gln-tRNA(Gln) + 52 Gly-tRNA(Gly) + 50 Lys-tRNA(Lys) + 33 Phe-tRNA(Phe) + 38 Pro-tRNA(Pro) + 39 Ser-tRNA(Ser) + 53 Thr-tRNA(Thr) + 51 Asp-tRNA(Asp) + 19 s_0428 + 42 s_0748 → 2770 H+ + 1385 ADP + 2770 phosphate + 1385 GDP + 49 tRNA(Val), cytoplasmic + 37 tRNA(Ile), cytoplasmic + 58 tRNA(Leu), cytoplasmic + 6 tRNA(Trp), cytoplasmic + 9 tRNA(Met), cytoplasmic + 14 tRNA(Cys), cytoplasmic + 14 tRNA(His), cytoplasmic + 33 tRNA(Tyr), cytoplasmic + 43 tRNA(Ala), cytoplasmic + 38 tRNA(Asn), cytoplasmic + 14 tRNA(Gln), cytoplasmic + 52 tRNA(Gly), cytoplasmic + 50 tRNA(Lys), cytoplasmic + 33 tRNA(Phe), cytoplasmic + 38 tRNA(Pro), cytoplasmic + 39 tRNA(Ser), cytoplasmic + 53 tRNA(Thr), cytoplasmic + 51 tRNA(Asp), cytoplasmic + KLMA 20332 peptide + 19 s_1583 + 42 s_1591  (cytoplasm)

15453. r_KLMA_20333_peptide_translation
   1015 ATP + 2030 H2O + 1015 GTP + 37 Val-tRNA(Val) + 30 Ile-tRNA(Ile) + 50 Leu-tRNA(Leu) + 3 Trp-tRNA(Trp) + 10 Met-tRNA(Met) + 13 Cys-tRNA(Cys) + 7 His-tRNA(His) + 21 Tyr-tRNA(Tyr) + 32 Ala-tRNA(Ala) + 26 Asn-tRNA(Asn) + 16 Gln-tRNA(Gln) + 36 Gly-tRNA(Gly) + 38 Lys-tRNA(Lys) + 25 Phe-tRNA(Phe) + 24 Pro-tRNA(Pro) + 38 Ser-tRNA(Ser) + 26 Thr-tRNA(Thr) + 26 Asp-tRNA(Asp) + 13 s_0428 + 36 s_0748 → 2030 H+ + 1015 ADP + 2030 phosphate + 1015 GDP + 37 tRNA(Val), cytoplasmic + 30 tRNA(Ile), cytoplasmic + 50 tRNA(Leu), cytoplasmic + 3 tRNA(Trp), cytoplasmic + 10 tRNA(Met), cytoplasmic + 13 tRNA(Cys), cytoplasmic + 7 tRNA(His), cytoplasmic + 21 tRNA(Tyr), cytoplasmic + 32 tRNA(Ala), cytoplasmic + 26 tRNA(Asn), cytoplasmic + 16 tRNA(Gln), cytoplasmic + 36 tRNA(Gly), cytoplasmic + 38 tRNA(Lys), cytoplasmic + 25 tRNA(Phe), cytoplasmic + 24 tRNA(Pro), cytoplasmic + 38 tRNA(Ser), cytoplasmic + 26 tRNA(Thr), cytoplasmic + 26 tRNA(Asp), cytoplasmic + KLMA 20333 peptide + 13 s_1583 + 36 s_1591  (cytoplasm)

15454. r_KLMA_20351_peptide_translation
   1073 ATP + 2146 H2O + 1073 GTP + 27 Val-tRNA(Val) + 30 Ile-tRNA(Ile) + 61 Leu-tRNA(Leu) + 4 Trp-tRNA(Trp) + 11 Met-tRNA(Met) + 5 Cys-tRNA(Cys) + 20 His-tRNA(His) + 31 Tyr-tRNA(Tyr) + 29 Ala-tRNA(Ala) + 25 Asn-tRNA(Asn) + 15 Gln-tRNA(Gln) + 25 Gly-tRNA(Gly) + 46 Lys-tRNA(Lys) + 22 Phe-tRNA(Phe) + 34 Pro-tRNA(Pro) + 34 Ser-tRNA(Ser) + 24 Thr-tRNA(Thr) + 32 Asp-tRNA(Asp) + 27 s_0428 + 34 s_0748 → 2146 H+ + 1073 ADP + 2146 phosphate + 1073 GDP + 27 tRNA(Val), cytoplasmic + 30 tRNA(Ile), cytoplasmic + 61 tRNA(Leu), cytoplasmic + 4 tRNA(Trp), cytoplasmic + 11 tRNA(Met), cytoplasmic + 5 tRNA(Cys), cytoplasmic + 20 tRNA(His), cytoplasmic + 31 tRNA(Tyr), cytoplasmic + 29 tRNA(Ala), cytoplasmic + 25 tRNA(Asn), cytoplasmic + 15 tRNA(Gln), cytoplasmic + 25 tRNA(Gly), cytoplasmic + 46 tRNA(Lys), cytoplasmic + 22 tRNA(Phe), cytoplasmic + 34 tRNA(Pro), cytoplasmic + 34 tRNA(Ser), cytoplasmic + 24 tRNA(Thr), cytoplasmic + 32 tRNA(Asp), cytoplasmic + KLMA 20351 peptide + 27 s_1583 + 34 s_1591  (cytoplasm)

15455. r_KLMA_20354_peptide_translation
   783 ATP + 1566 H2O + 783 GTP + 30 Val-tRNA(Val) + 25 Ile-tRNA(Ile) + 39 Leu-tRNA(Leu) + 2 Trp-tRNA(Trp) + 4 Met-tRNA(Met) + 14 His-tRNA(His) + 11 Tyr-tRNA(Tyr) + 44 Ala-tRNA(Ala) + 20 Asn-tRNA(Asn) + 13 Gln-tRNA(Gln) + 29 Gly-tRNA(Gly) + 21 Lys-tRNA(Lys) + 13 Phe-tRNA(Phe) + 17 Pro-tRNA(Pro) + 31 Ser-tRNA(Ser) + 25 Thr-tRNA(Thr) + 20 Asp-tRNA(Asp) + 12 s_0428 + 21 s_0748 → 1566 H+ + 783 ADP + 1566 phosphate + 783 GDP + 30 tRNA(Val), cytoplasmic + 25 tRNA(Ile), cytoplasmic + 39 tRNA(Leu), cytoplasmic + 2 tRNA(Trp), cytoplasmic + 4 tRNA(Met), cytoplasmic + 14 tRNA(His), cytoplasmic + 11 tRNA(Tyr), cytoplasmic + 44 tRNA(Ala), cytoplasmic + 20 tRNA(Asn), cytoplasmic + 13 tRNA(Gln), cytoplasmic + 29 tRNA(Gly), cytoplasmic + 21 tRNA(Lys), cytoplasmic + 13 tRNA(Phe), cytoplasmic + 17 tRNA(Pro), cytoplasmic + 31 tRNA(Ser), cytoplasmic + 25 tRNA(Thr), cytoplasmic + 20 tRNA(Asp), cytoplasmic + KLMA 20354 peptide + 12 s_1583 + 21 s_1591  (cytoplasm)

15456. r_KLMA_20366_peptide_translation
   1029 ATP + 2058 H2O + 1029 GTP + 45 Val-tRNA(Val) + 56 Ile-tRNA(Ile) + 54 Leu-tRNA(Leu) + 12 Trp-tRNA(Trp) + 8 Met-tRNA(Met) + 5 Cys-tRNA(Cys) + 12 His-tRNA(His) + 32 Tyr-tRNA(Tyr) + 27 Ala-tRNA(Ala) + 29 Asn-tRNA(Asn) + 10 Gln-tRNA(Gln) + 35 Gly-tRNA(Gly) + 20 Lys-tRNA(Lys) + 33 Phe-tRNA(Phe) + 21 Pro-tRNA(Pro) + 47 Ser-tRNA(Ser) + 24 Thr-tRNA(Thr) + 14 Asp-tRNA(Asp) + 7 s_0428 + 23 s_0748 → 2058 H+ + 1029 ADP + 2058 phosphate + 1029 GDP + 45 tRNA(Val), cytoplasmic + 56 tRNA(Ile), cytoplasmic + 54 tRNA(Leu), cytoplasmic + 12 tRNA(Trp), cytoplasmic + 8 tRNA(Met), cytoplasmic + 5 tRNA(Cys), cytoplasmic + 12 tRNA(His), cytoplasmic + 32 tRNA(Tyr), cytoplasmic + 27 tRNA(Ala), cytoplasmic + 29 tRNA(Asn), cytoplasmic + 10 tRNA(Gln), cytoplasmic + 35 tRNA(Gly), cytoplasmic + 20 tRNA(Lys), cytoplasmic + 33 tRNA(Phe), cytoplasmic + 21 tRNA(Pro), cytoplasmic + 47 tRNA(Ser), cytoplasmic + 24 tRNA(Thr), cytoplasmic + 14 tRNA(Asp), cytoplasmic + KLMA 20366 peptide + 7 s_1583 + 23 s_1591  (cytoplasm)

15457. r_KLMA_20368_peptide_translation
   621 ATP + 1242 H2O + 621 GTP + 28 Val-tRNA(Val) + 22 Ile-tRNA(Ile) + 36 Leu-tRNA(Leu) + 7 Trp-tRNA(Trp) + 12 Met-tRNA(Met) + 4 Cys-tRNA(Cys) + 6 His-tRNA(His) + 21 Tyr-tRNA(Tyr) + 22 Ala-tRNA(Ala) + 8 Asn-tRNA(Asn) + 11 Gln-tRNA(Gln) + 21 Gly-tRNA(Gly) + 13 Lys-tRNA(Lys) + 18 Phe-tRNA(Phe) + 18 Pro-tRNA(Pro) + 17 Ser-tRNA(Ser) + 16 Thr-tRNA(Thr) + 6 Asp-tRNA(Asp) + 10 s_0428 + 14 s_0748 → 1242 H+ + 621 ADP + 1242 phosphate + 621 GDP + 28 tRNA(Val), cytoplasmic + 22 tRNA(Ile), cytoplasmic + 36 tRNA(Leu), cytoplasmic + 7 tRNA(Trp), cytoplasmic + 12 tRNA(Met), cytoplasmic + 4 tRNA(Cys), cytoplasmic + 6 tRNA(His), cytoplasmic + 21 tRNA(Tyr), cytoplasmic + 22 tRNA(Ala), cytoplasmic + 8 tRNA(Asn), cytoplasmic + 11 tRNA(Gln), cytoplasmic + 21 tRNA(Gly), cytoplasmic + 13 tRNA(Lys), cytoplasmic + 18 tRNA(Phe), cytoplasmic + 18 tRNA(Pro), cytoplasmic + 17 tRNA(Ser), cytoplasmic + 16 tRNA(Thr), cytoplasmic + 6 tRNA(Asp), cytoplasmic + KLMA 20368 peptide + 10 s_1583 + 14 s_1591  (cytoplasm)

15458. r_KLMA_20370_peptide_translation
   977 ATP + 1954 H2O + 977 GTP + 26 Val-tRNA(Val) + 31 Ile-tRNA(Ile) + 52 Leu-tRNA(Leu) + 6 Trp-tRNA(Trp) + 5 Met-tRNA(Met) + 2 Cys-tRNA(Cys) + 7 His-tRNA(His) + 16 Tyr-tRNA(Tyr) + 30 Ala-tRNA(Ala) + 28 Asn-tRNA(Asn) + 23 Gln-tRNA(Gln) + 30 Gly-tRNA(Gly) + 37 Lys-tRNA(Lys) + 29 Phe-tRNA(Phe) + 25 Pro-tRNA(Pro) + 38 Ser-tRNA(Ser) + 26 Thr-tRNA(Thr) + 25 Asp-tRNA(Asp) + 15 s_0428 + 37 s_0748 → 1954 H+ + 977 ADP + 1954 phosphate + 977 GDP + 26 tRNA(Val), cytoplasmic + 31 tRNA(Ile), cytoplasmic + 52 tRNA(Leu), cytoplasmic + 6 tRNA(Trp), cytoplasmic + 5 tRNA(Met), cytoplasmic + 2 tRNA(Cys), cytoplasmic + 7 tRNA(His), cytoplasmic + 16 tRNA(Tyr), cytoplasmic + 30 tRNA(Ala), cytoplasmic + 28 tRNA(Asn), cytoplasmic + 23 tRNA(Gln), cytoplasmic + 30 tRNA(Gly), cytoplasmic + 37 tRNA(Lys), cytoplasmic + 29 tRNA(Phe), cytoplasmic + 25 tRNA(Pro), cytoplasmic + 38 tRNA(Ser), cytoplasmic + 26 tRNA(Thr), cytoplasmic + 25 tRNA(Asp), cytoplasmic + KLMA 20370 peptide + 15 s_1583 + 37 s_1591  (cytoplasm)

15459. r_KLMA_20377_peptide_translation
   543 ATP + 1086 H2O + 543 GTP + 18 Val-tRNA(Val) + 17 Ile-tRNA(Ile) + 22 Leu-tRNA(Leu) + 3 Trp-tRNA(Trp) + 5 Met-tRNA(Met) + 5 Cys-tRNA(Cys) + 8 His-tRNA(His) + 7 Tyr-tRNA(Tyr) + 19 Ala-tRNA(Ala) + 10 Asn-tRNA(Asn) + 10 Gln-tRNA(Gln) + 18 Gly-tRNA(Gly) + 19 Lys-tRNA(Lys) + 17 Phe-tRNA(Phe) + 13 Pro-tRNA(Pro) + 13 Ser-tRNA(Ser) + 20 Thr-tRNA(Thr) + 22 Asp-tRNA(Asp) + 10 s_0428 + 15 s_0748 → 1086 H+ + 543 ADP + 1086 phosphate + 543 GDP + 18 tRNA(Val), cytoplasmic + 17 tRNA(Ile), cytoplasmic + 22 tRNA(Leu), cytoplasmic + 3 tRNA(Trp), cytoplasmic + 5 tRNA(Met), cytoplasmic + 5 tRNA(Cys), cytoplasmic + 8 tRNA(His), cytoplasmic + 7 tRNA(Tyr), cytoplasmic + 19 tRNA(Ala), cytoplasmic + 10 tRNA(Asn), cytoplasmic + 10 tRNA(Gln), cytoplasmic + 18 tRNA(Gly), cytoplasmic + 19 tRNA(Lys), cytoplasmic + 17 tRNA(Phe), cytoplasmic + 13 tRNA(Pro), cytoplasmic + 13 tRNA(Ser), cytoplasmic + 20 tRNA(Thr), cytoplasmic + 22 tRNA(Asp), cytoplasmic + KLMA 20377 peptide + 10 s_1583 + 15 s_1591  (cytoplasm)

15460. r_KLMA_20402_peptide_translation
   1063 ATP + 2126 H2O + 1063 GTP + 42 Val-tRNA(Val) + 42 Ile-tRNA(Ile) + 60 Leu-tRNA(Leu) + 9 Trp-tRNA(Trp) + 15 Met-tRNA(Met) + 12 Cys-tRNA(Cys) + 5 His-tRNA(His) + 22 Tyr-tRNA(Tyr) + 28 Ala-tRNA(Ala) + 21 Asn-tRNA(Asn) + 20 Gln-tRNA(Gln) + 45 Gly-tRNA(Gly) + 14 Lys-tRNA(Lys) + 30 Phe-tRNA(Phe) + 22 Pro-tRNA(Pro) + 57 Ser-tRNA(Ser) + 24 Thr-tRNA(Thr) + 19 Asp-tRNA(Asp) + 25 s_0428 + 19 s_0748 → 2126 H+ + 1063 ADP + 2126 phosphate + 1063 GDP + 42 tRNA(Val), cytoplasmic + 42 tRNA(Ile), cytoplasmic + 60 tRNA(Leu), cytoplasmic + 9 tRNA(Trp), cytoplasmic + 15 tRNA(Met), cytoplasmic + 12 tRNA(Cys), cytoplasmic + 5 tRNA(His), cytoplasmic + 22 tRNA(Tyr), cytoplasmic + 28 tRNA(Ala), cytoplasmic + 21 tRNA(Asn), cytoplasmic + 20 tRNA(Gln), cytoplasmic + 45 tRNA(Gly), cytoplasmic + 14 tRNA(Lys), cytoplasmic + 30 tRNA(Phe), cytoplasmic + 22 tRNA(Pro), cytoplasmic + 57 tRNA(Ser), cytoplasmic + 24 tRNA(Thr), cytoplasmic + 19 tRNA(Asp), cytoplasmic + KLMA 20402 peptide + 25 s_1583 + 19 s_1591  (cytoplasm)

15461. r_KLMA_20405_peptide_translation
   897 ATP + 1794 H2O + 897 GTP + 35 Val-tRNA(Val) + 44 Ile-tRNA(Ile) + 64 Leu-tRNA(Leu) + 6 Trp-tRNA(Trp) + 12 Met-tRNA(Met) + 7 Cys-tRNA(Cys) + 8 His-tRNA(His) + 19 Tyr-tRNA(Tyr) + 25 Ala-tRNA(Ala) + 15 Asn-tRNA(Asn) + 11 Gln-tRNA(Gln) + 27 Gly-tRNA(Gly) + 22 Lys-tRNA(Lys) + 38 Phe-tRNA(Phe) + 22 Pro-tRNA(Pro) + 30 Ser-tRNA(Ser) + 19 Thr-tRNA(Thr) + 18 Asp-tRNA(Asp) + 12 s_0428 + 14 s_0748 → 1794 H+ + 897 ADP + 1794 phosphate + 897 GDP + 35 tRNA(Val), cytoplasmic + 44 tRNA(Ile), cytoplasmic + 64 tRNA(Leu), cytoplasmic + 6 tRNA(Trp), cytoplasmic + 12 tRNA(Met), cytoplasmic + 7 tRNA(Cys), cytoplasmic + 8 tRNA(His), cytoplasmic + 19 tRNA(Tyr), cytoplasmic + 25 tRNA(Ala), cytoplasmic + 15 tRNA(Asn), cytoplasmic + 11 tRNA(Gln), cytoplasmic + 27 tRNA(Gly), cytoplasmic + 22 tRNA(Lys), cytoplasmic + 38 tRNA(Phe), cytoplasmic + 22 tRNA(Pro), cytoplasmic + 30 tRNA(Ser), cytoplasmic + 19 tRNA(Thr), cytoplasmic + 18 tRNA(Asp), cytoplasmic + KLMA 20405 peptide + 12 s_1583 + 14 s_1591  (cytoplasm)

15462. r_KLMA_20407_peptide_translation
   325 ATP + 650 H2O + 325 GTP + 15 Val-tRNA(Val) + 5 Ile-tRNA(Ile) + 15 Leu-tRNA(Leu) + Trp-tRNA(Trp) + 2 Met-tRNA(Met) + 4 Cys-tRNA(Cys) + His-tRNA(His) + 7 Tyr-tRNA(Tyr) + 5 Ala-tRNA(Ala) + 9 Asn-tRNA(Asn) + 6 Gln-tRNA(Gln) + 13 Gly-tRNA(Gly) + 21 Lys-tRNA(Lys) + 13 Phe-tRNA(Phe) + 9 Pro-tRNA(Pro) + 12 Ser-tRNA(Ser) + 3 Thr-tRNA(Thr) + 6 Asp-tRNA(Asp) + s_0428 + 14 s_0748 → 650 H+ + 325 ADP + 650 phosphate + 325 GDP + 15 tRNA(Val), cytoplasmic + 5 tRNA(Ile), cytoplasmic + 15 tRNA(Leu), cytoplasmic + tRNA(Trp), cytoplasmic + 2 tRNA(Met), cytoplasmic + 4 tRNA(Cys), cytoplasmic + tRNA(His), cytoplasmic + 7 tRNA(Tyr), cytoplasmic + 5 tRNA(Ala), cytoplasmic + 9 tRNA(Asn), cytoplasmic + 6 tRNA(Gln), cytoplasmic + 13 tRNA(Gly), cytoplasmic + 21 tRNA(Lys), cytoplasmic + 13 tRNA(Phe), cytoplasmic + 9 tRNA(Pro), cytoplasmic + 12 tRNA(Ser), cytoplasmic + 3 tRNA(Thr), cytoplasmic + 6 tRNA(Asp), cytoplasmic + KLMA 20407 peptide + s_1583 + 14 s_1591  (cytoplasm)

15463. r_KLMA_20408_peptide_translation
   2189 ATP + 4378 H2O + 2189 GTP + 51 Val-tRNA(Val) + 59 Ile-tRNA(Ile) + 110 Leu-tRNA(Leu) + 13 Trp-tRNA(Trp) + 17 Met-tRNA(Met) + 9 Cys-tRNA(Cys) + 19 His-tRNA(His) + 33 Tyr-tRNA(Tyr) + 60 Ala-tRNA(Ala) + 68 Asn-tRNA(Asn) + 42 Gln-tRNA(Gln) + 46 Gly-tRNA(Gly) + 115 Lys-tRNA(Lys) + 46 Phe-tRNA(Phe) + 40 Pro-tRNA(Pro) + 59 Ser-tRNA(Ser) + 50 Thr-tRNA(Thr) + 73 Asp-tRNA(Asp) + 62 s_0428 + 122 s_0748 → 4378 H+ + 2189 ADP + 4378 phosphate + 2189 GDP + 51 tRNA(Val), cytoplasmic + 59 tRNA(Ile), cytoplasmic + 110 tRNA(Leu), cytoplasmic + 13 tRNA(Trp), cytoplasmic + 17 tRNA(Met), cytoplasmic + 9 tRNA(Cys), cytoplasmic + 19 tRNA(His), cytoplasmic + 33 tRNA(Tyr), cytoplasmic + 60 tRNA(Ala), cytoplasmic + 68 tRNA(Asn), cytoplasmic + 42 tRNA(Gln), cytoplasmic + 46 tRNA(Gly), cytoplasmic + 115 tRNA(Lys), cytoplasmic + 46 tRNA(Phe), cytoplasmic + 40 tRNA(Pro), cytoplasmic + 59 tRNA(Ser), cytoplasmic + 50 tRNA(Thr), cytoplasmic + 73 tRNA(Asp), cytoplasmic + KLMA 20408 peptide + 62 s_1583 + 122 s_1591  (cytoplasm)

15464. r_KLMA_20413_peptide_translation
   1107 ATP + 2214 H2O + 1107 GTP + 44 Val-tRNA(Val) + 30 Ile-tRNA(Ile) + 48 Leu-tRNA(Leu) + 5 Trp-tRNA(Trp) + 7 Met-tRNA(Met) + 9 Cys-tRNA(Cys) + 9 His-tRNA(His) + 22 Tyr-tRNA(Tyr) + 42 Ala-tRNA(Ala) + 23 Asn-tRNA(Asn) + 16 Gln-tRNA(Gln) + 52 Gly-tRNA(Gly) + 42 Lys-tRNA(Lys) + 24 Phe-tRNA(Phe) + 22 Pro-tRNA(Pro) + 32 Ser-tRNA(Ser) + 31 Thr-tRNA(Thr) + 38 Asp-tRNA(Asp) + 20 s_0428 + 37 s_0748 → 2214 H+ + 1107 ADP + 2214 phosphate + 1107 GDP + 44 tRNA(Val), cytoplasmic + 30 tRNA(Ile), cytoplasmic + 48 tRNA(Leu), cytoplasmic + 5 tRNA(Trp), cytoplasmic + 7 tRNA(Met), cytoplasmic + 9 tRNA(Cys), cytoplasmic + 9 tRNA(His), cytoplasmic + 22 tRNA(Tyr), cytoplasmic + 42 tRNA(Ala), cytoplasmic + 23 tRNA(Asn), cytoplasmic + 16 tRNA(Gln), cytoplasmic + 52 tRNA(Gly), cytoplasmic + 42 tRNA(Lys), cytoplasmic + 24 tRNA(Phe), cytoplasmic + 22 tRNA(Pro), cytoplasmic + 32 tRNA(Ser), cytoplasmic + 31 tRNA(Thr), cytoplasmic + 38 tRNA(Asp), cytoplasmic + KLMA 20413 peptide + 20 s_1583 + 37 s_1591  (cytoplasm)

15465. r_KLMA_20414_peptide_translation
   731 ATP + 1462 H2O + 731 GTP + 27 Val-tRNA(Val) + 23 Ile-tRNA(Ile) + 33 Leu-tRNA(Leu) + Trp-tRNA(Trp) + 9 Met-tRNA(Met) + 7 Cys-tRNA(Cys) + 9 His-tRNA(His) + 6 Tyr-tRNA(Tyr) + 32 Ala-tRNA(Ala) + 15 Asn-tRNA(Asn) + 16 Gln-tRNA(Gln) + 31 Gly-tRNA(Gly) + 26 Lys-tRNA(Lys) + 11 Phe-tRNA(Phe) + 18 Pro-tRNA(Pro) + 21 Ser-tRNA(Ser) + 21 Thr-tRNA(Thr) + 23 Asp-tRNA(Asp) + 15 s_0428 + 21 s_0748 → 1462 H+ + 731 ADP + 1462 phosphate + 731 GDP + 27 tRNA(Val), cytoplasmic + 23 tRNA(Ile), cytoplasmic + 33 tRNA(Leu), cytoplasmic + tRNA(Trp), cytoplasmic + 9 tRNA(Met), cytoplasmic + 7 tRNA(Cys), cytoplasmic + 9 tRNA(His), cytoplasmic + 6 tRNA(Tyr), cytoplasmic + 32 tRNA(Ala), cytoplasmic + 15 tRNA(Asn), cytoplasmic + 16 tRNA(Gln), cytoplasmic + 31 tRNA(Gly), cytoplasmic + 26 tRNA(Lys), cytoplasmic + 11 tRNA(Phe), cytoplasmic + 18 tRNA(Pro), cytoplasmic + 21 tRNA(Ser), cytoplasmic + 21 tRNA(Thr), cytoplasmic + 23 tRNA(Asp), cytoplasmic + KLMA 20414 peptide + 15 s_1583 + 21 s_1591  (cytoplasm)

15466. r_KLMA_20423_peptide_translation
   967 ATP + 1934 H2O + 967 GTP + 34 Val-tRNA(Val) + 38 Ile-tRNA(Ile) + 64 Leu-tRNA(Leu) + 8 Trp-tRNA(Trp) + 12 Met-tRNA(Met) + 9 Cys-tRNA(Cys) + 12 His-tRNA(His) + 19 Tyr-tRNA(Tyr) + 33 Ala-tRNA(Ala) + 17 Asn-tRNA(Asn) + 14 Gln-tRNA(Gln) + 30 Gly-tRNA(Gly) + 15 Lys-tRNA(Lys) + 34 Phe-tRNA(Phe) + 19 Pro-tRNA(Pro) + 58 Ser-tRNA(Ser) + 31 Thr-tRNA(Thr) + 11 Asp-tRNA(Asp) + 12 s_0428 + 13 s_0748 → 1934 H+ + 967 ADP + 1934 phosphate + 967 GDP + 34 tRNA(Val), cytoplasmic + 38 tRNA(Ile), cytoplasmic + 64 tRNA(Leu), cytoplasmic + 8 tRNA(Trp), cytoplasmic + 12 tRNA(Met), cytoplasmic + 9 tRNA(Cys), cytoplasmic + 12 tRNA(His), cytoplasmic + 19 tRNA(Tyr), cytoplasmic + 33 tRNA(Ala), cytoplasmic + 17 tRNA(Asn), cytoplasmic + 14 tRNA(Gln), cytoplasmic + 30 tRNA(Gly), cytoplasmic + 15 tRNA(Lys), cytoplasmic + 34 tRNA(Phe), cytoplasmic + 19 tRNA(Pro), cytoplasmic + 58 tRNA(Ser), cytoplasmic + 31 tRNA(Thr), cytoplasmic + 11 tRNA(Asp), cytoplasmic + KLMA 20423 peptide + 12 s_1583 + 13 s_1591  (cytoplasm)

15467. r_KLMA_20424_peptide_translation
   963 ATP + 1926 H2O + 963 GTP + 36 Val-tRNA(Val) + 33 Ile-tRNA(Ile) + 64 Leu-tRNA(Leu) + 5 Trp-tRNA(Trp) + 13 Met-tRNA(Met) + Cys-tRNA(Cys) + His-tRNA(His) + 20 Tyr-tRNA(Tyr) + 35 Ala-tRNA(Ala) + 14 Asn-tRNA(Asn) + 23 Gln-tRNA(Gln) + 41 Gly-tRNA(Gly) + 24 Lys-tRNA(Lys) + 31 Phe-tRNA(Phe) + 21 Pro-tRNA(Pro) + 34 Ser-tRNA(Ser) + 36 Thr-tRNA(Thr) + 12 Asp-tRNA(Asp) + 16 s_0428 + 21 s_0748 → 1926 H+ + 963 ADP + 1926 phosphate + 963 GDP + 36 tRNA(Val), cytoplasmic + 33 tRNA(Ile), cytoplasmic + 64 tRNA(Leu), cytoplasmic + 5 tRNA(Trp), cytoplasmic + 13 tRNA(Met), cytoplasmic + tRNA(Cys), cytoplasmic + tRNA(His), cytoplasmic + 20 tRNA(Tyr), cytoplasmic + 35 tRNA(Ala), cytoplasmic + 14 tRNA(Asn), cytoplasmic + 23 tRNA(Gln), cytoplasmic + 41 tRNA(Gly), cytoplasmic + 24 tRNA(Lys), cytoplasmic + 31 tRNA(Phe), cytoplasmic + 21 tRNA(Pro), cytoplasmic + 34 tRNA(Ser), cytoplasmic + 36 tRNA(Thr), cytoplasmic + 12 tRNA(Asp), cytoplasmic + KLMA 20424 peptide + 16 s_1583 + 21 s_1591  (cytoplasm)

15468. r_KLMA_20431_peptide_translation
   905 ATP + 1810 H2O + 905 GTP + 16 Val-tRNA(Val) + 31 Ile-tRNA(Ile) + 51 Leu-tRNA(Leu) + 5 Trp-tRNA(Trp) + 7 Met-tRNA(Met) + 5 Cys-tRNA(Cys) + 9 His-tRNA(His) + 23 Tyr-tRNA(Tyr) + 21 Ala-tRNA(Ala) + 23 Asn-tRNA(Asn) + 14 Gln-tRNA(Gln) + 33 Gly-tRNA(Gly) + 29 Lys-tRNA(Lys) + 17 Phe-tRNA(Phe) + 21 Pro-tRNA(Pro) + 35 Ser-tRNA(Ser) + 34 Thr-tRNA(Thr) + 25 Asp-tRNA(Asp) + 22 s_0428 + 31 s_0748 → 1810 H+ + 905 ADP + 1810 phosphate + 905 GDP + 16 tRNA(Val), cytoplasmic + 31 tRNA(Ile), cytoplasmic + 51 tRNA(Leu), cytoplasmic + 5 tRNA(Trp), cytoplasmic + 7 tRNA(Met), cytoplasmic + 5 tRNA(Cys), cytoplasmic + 9 tRNA(His), cytoplasmic + 23 tRNA(Tyr), cytoplasmic + 21 tRNA(Ala), cytoplasmic + 23 tRNA(Asn), cytoplasmic + 14 tRNA(Gln), cytoplasmic + 33 tRNA(Gly), cytoplasmic + 29 tRNA(Lys), cytoplasmic + 17 tRNA(Phe), cytoplasmic + 21 tRNA(Pro), cytoplasmic + 35 tRNA(Ser), cytoplasmic + 34 tRNA(Thr), cytoplasmic + 25 tRNA(Asp), cytoplasmic + KLMA 20431 peptide + 22 s_1583 + 31 s_1591  (cytoplasm)

15469. r_KLMA_20433_peptide_translation
   745 ATP + 1490 H2O + 745 GTP + 30 Val-tRNA(Val) + 23 Ile-tRNA(Ile) + 36 Leu-tRNA(Leu) + 5 Trp-tRNA(Trp) + 13 Met-tRNA(Met) + 5 Cys-tRNA(Cys) + 2 His-tRNA(His) + 11 Tyr-tRNA(Tyr) + 31 Ala-tRNA(Ala) + 13 Asn-tRNA(Asn) + 24 Gln-tRNA(Gln) + 22 Gly-tRNA(Gly) + 27 Lys-tRNA(Lys) + 14 Phe-tRNA(Phe) + 20 Pro-tRNA(Pro) + 28 Ser-tRNA(Ser) + 20 Thr-tRNA(Thr) + 12 Asp-tRNA(Asp) + 18 s_0428 + 18 s_0748 → 1490 H+ + 745 ADP + 1490 phosphate + 745 GDP + 30 tRNA(Val), cytoplasmic + 23 tRNA(Ile), cytoplasmic + 36 tRNA(Leu), cytoplasmic + 5 tRNA(Trp), cytoplasmic + 13 tRNA(Met), cytoplasmic + 5 tRNA(Cys), cytoplasmic + 2 tRNA(His), cytoplasmic + 11 tRNA(Tyr), cytoplasmic + 31 tRNA(Ala), cytoplasmic + 13 tRNA(Asn), cytoplasmic + 24 tRNA(Gln), cytoplasmic + 22 tRNA(Gly), cytoplasmic + 27 tRNA(Lys), cytoplasmic + 14 tRNA(Phe), cytoplasmic + 20 tRNA(Pro), cytoplasmic + 28 tRNA(Ser), cytoplasmic + 20 tRNA(Thr), cytoplasmic + 12 tRNA(Asp), cytoplasmic + KLMA 20433 peptide + 18 s_1583 + 18 s_1591  (cytoplasm)

15470. r_KLMA_20447_peptide_translation
   1025 ATP + 2050 H2O + 1025 GTP + 27 Val-tRNA(Val) + 49 Ile-tRNA(Ile) + 48 Leu-tRNA(Leu) + 5 Trp-tRNA(Trp) + 10 Met-tRNA(Met) + 5 Cys-tRNA(Cys) + 12 His-tRNA(His) + 26 Tyr-tRNA(Tyr) + 19 Ala-tRNA(Ala) + 29 Asn-tRNA(Asn) + 18 Gln-tRNA(Gln) + 10 Gly-tRNA(Gly) + 35 Lys-tRNA(Lys) + 29 Phe-tRNA(Phe) + 23 Pro-tRNA(Pro) + 37 Ser-tRNA(Ser) + 24 Thr-tRNA(Thr) + 41 Asp-tRNA(Asp) + 18 s_0428 + 47 s_0748 → 2050 H+ + 1025 ADP + 2050 phosphate + 1025 GDP + 27 tRNA(Val), cytoplasmic + 49 tRNA(Ile), cytoplasmic + 48 tRNA(Leu), cytoplasmic + 5 tRNA(Trp), cytoplasmic + 10 tRNA(Met), cytoplasmic + 5 tRNA(Cys), cytoplasmic + 12 tRNA(His), cytoplasmic + 26 tRNA(Tyr), cytoplasmic + 19 tRNA(Ala), cytoplasmic + 29 tRNA(Asn), cytoplasmic + 18 tRNA(Gln), cytoplasmic + 10 tRNA(Gly), cytoplasmic + 35 tRNA(Lys), cytoplasmic + 29 tRNA(Phe), cytoplasmic + 23 tRNA(Pro), cytoplasmic + 37 tRNA(Ser), cytoplasmic + 24 tRNA(Thr), cytoplasmic + 41 tRNA(Asp), cytoplasmic + KLMA 20447 peptide + 18 s_1583 + 47 s_1591  (cytoplasm)

15471. r_KLMA_20454_peptide_translation
   799 ATP + 1598 H2O + 799 GTP + 30 Val-tRNA(Val) + 26 Ile-tRNA(Ile) + 41 Leu-tRNA(Leu) + 4 Trp-tRNA(Trp) + 6 Met-tRNA(Met) + 7 Cys-tRNA(Cys) + 13 His-tRNA(His) + 9 Tyr-tRNA(Tyr) + 34 Ala-tRNA(Ala) + 16 Asn-tRNA(Asn) + 19 Gln-tRNA(Gln) + 27 Gly-tRNA(Gly) + 25 Lys-tRNA(Lys) + 16 Phe-tRNA(Phe) + 21 Pro-tRNA(Pro) + 41 Ser-tRNA(Ser) + 21 Thr-tRNA(Thr) + 22 Asp-tRNA(Asp) + 5 s_0428 + 16 s_0748 → 1598 H+ + 799 ADP + 1598 phosphate + 799 GDP + 30 tRNA(Val), cytoplasmic + 26 tRNA(Ile), cytoplasmic + 41 tRNA(Leu), cytoplasmic + 4 tRNA(Trp), cytoplasmic + 6 tRNA(Met), cytoplasmic + 7 tRNA(Cys), cytoplasmic + 13 tRNA(His), cytoplasmic + 9 tRNA(Tyr), cytoplasmic + 34 tRNA(Ala), cytoplasmic + 16 tRNA(Asn), cytoplasmic + 19 tRNA(Gln), cytoplasmic + 27 tRNA(Gly), cytoplasmic + 25 tRNA(Lys), cytoplasmic + 16 tRNA(Phe), cytoplasmic + 21 tRNA(Pro), cytoplasmic + 41 tRNA(Ser), cytoplasmic + 21 tRNA(Thr), cytoplasmic + 22 tRNA(Asp), cytoplasmic + KLMA 20454 peptide + 5 s_1583 + 16 s_1591  (cytoplasm)